Glutathione metabolism in Lactobacillus amylovorus GRL 1112
Subsystem of AGORA2 Lactobacillus amylovorus GRL 1112, a genome-scale metabolic model of Lactobacillus amylovorus GRL 1112, version 2.01. It holds 4 reactions and 2 genes.
Reactions are grouped by the subsystem they have in other AGORA2 strains.

1. Alanyl Aminopeptidase (Cys-Gly) (AMPTASECG), EC 3.4.11.1, 3.4.11.2, 3.4.11.23, 3.4.13.-, 3.4.13.18
   L-cysteinylglycine + H2O → L-cysteine + Glycine  (cytoplasm)
   Genes: g.3001.peg.1251 or g.3001.peg.337
   Rhea 28786; KEGG R00899; MetaNetX MNXR95828

2. Gamma-Glutamylcysteine Synthetase (GLUCYS), EC 6.3.2.2
   ATP + L-cysteine + L-glutamate → ADP + gamma-L-Glutamyl-L-cysteine + H+ + phosphate  (cytoplasm)
   Rhea 13288; KEGG R00894; MetaNetX MNXR100074

3. Glutathione Synthetase (GTHS), EC 6.3.2.3
   ATP + gamma-L-Glutamyl-L-cysteine + Glycine → ADP + Reduced glutathione + H+ + phosphate  (cytoplasm)
   Rhea 13560; KEGG R00497; MetaNetX MNXR100450

4. Gamma-glutamyltransferase (GGTA), EC 2.3.2.2
   L-cysteinylglycine + L-glutamate → Reduced glutathione + H2O  (cytoplasm)
   MetaNetX MNXR31648

Genes: g.3001.peg.1251, g.3001.peg.337